# Exopolysaccharide biosynthesis - Dolichospermum sp. UKL201
KEGG pathway doz00543
Organism: Dolichospermum sp. UKL201 (Prokaryotes > Bacteria > Cyanobacteriota > Dolichospermum)
Genes are placed on KEGG's reference pathway by orthology. The organism may not use every step.
Only part of this genome's gene assignments is listed here.
Class: Metabolism > Glycan biosynthesis and metabolism

Extracellular polysaccharides or exopolysaccharides (EPS) are diverse macromolecules synthesized by microorganisms and secreted into the surrounding environment. Major parts of biofilms for bacterial communities are formed by exopolysaccharides, such as colonic acid, alginate, Psl polysaccharide, poly-N-acetyl-glucosamine and vibrio polysaccharide. Other examples of EPSs include amylovoran and stewartan in plant-pathogenic bacteria, as well as industrially used xanthan.

## Genes
- cysE (HEP80_13175): serine O-acetyltransferase [K00640; EC 2.3.1.30]
- cysE (HEP80_19090): serine O-acetyltransferase [K00640; EC 2.3.1.30]
- wcaF (HEP80_17935): putative colanic acid biosynthesis acetyltransferase WcaF [K03818; EC 2.3.1.-]
